The Consensus Genome-Scale Metabolic Model of Yeast (saranicolesousa/S4WC): N-glycan biosynthesis
Organism: Saccharomyces cerevisiae S288C
25 reactions and 33 genes.

reaction | equation | compartment | EC | gene rule | PMID
r_0192: alpha 1,2-mannosyltransferase | beta-D-mannosyldiacetylchitobiosyldiphosphodolichol + GDP-alpha-D-mannose + H+ → alpha-D-mannosyl-beta-D-mannosyldiacetylchitobiosyldiphosphodolichol + GDP | Golgi | 2.4.1.- | KTR4 or KTR3 or KRE2 or YUR1 or KTR2 or KTR5 or KTR1 or KTR6 | 14752117, 21623372, 8631921, 9020857
r_0228: beta-1,4 mannosyltransferase | GDP-alpha-D-mannose + N,N'-diacetylchitobiosyldiphosphodolichol → beta-D-mannosyldiacetylchitobiosyldiphosphodolichol + GDP + H+ | cytoplasm | 2.4.1.142 | ALG1 | 6368538
r_0360: dolichol kinase | CTP + dolichol + H+ → CDP + dolichyl phosphate | cytoplasm | 2.7.1.108 | SEC59 | -
r_0361: dolichyl-phosphate D-mannosyltransferase | dolichyl phosphate [cytoplasm] + GDP-alpha-D-mannose [cytoplasm] → dolichyl D-mannosyl phosphate [endoplasmic reticulum] + GDP [cytoplasm] + H+ [cytoplasm] | several | 2.4.1.83 | DPM1 | -
r_0362: dolichyl-phosphate-mannose--protein mannosyltransferase | dolichyl D-mannosyl phosphate → dolichyl phosphate + mannan | endoplasmic reticulum | 2.4.1.109 | (PMT2 and PMT1) or PMT5 or PMT4 or PMT3 | -
r_4170: UDP-N-acetyl-D-glucosamine:dolichyl-phosphate N-acetyl-D-glucosamine phosphotransferase | dolichyl phosphate + UDP-N-acetyl-alpha-D-glucosamine ⇌ N-Acetyl-D-glucosaminyldiphosphodolichol + UMP | endoplasmic reticulum | 2.7.8.15 | ALG7 | -
r_4159: UDP-N-acetylglucosamine transferase subunit ALG14 (Asparagine-linked glycosylation protein 14) | UDP-N-acetyl-alpha-D-glucosamine + N-Acetyl-D-glucosaminyldiphosphodolichol ⇌ H+ + UDP + N,N'-Chitobiosyldiphosphodolichol | endoplasmic reticulum | 2.4.1.141 | ALG14 and ALG13 | -
r_4250: Dolichyl-diphosphate phosphohydrolase | H+ + H2O + Dolichyl diphosphate ⇌ dolichyl phosphate + phosphate | endoplasmic reticulum | 3.6.1.43 | CAX4 | -
r_4253: dolichyl beta-D-glucosyl phosphate:D-Glc-alpha-(1->3)-D-Glc-alpha-(1->3)-D-Man-alpha-(1->2)-D-Man-alpha-(1->2)-D-Man-alpha-(1->3)-[D-Man-alpha-(1->2)-D-Man-alpha-(1->3)-[D-Man-alpha-(1->2)-D-Man-alpha-(1->6)]-D-Man-alpha-(1->6)]-D-Man-beta-(1->4)-D-GlcNAc-beta-(1->4)-D-GlcNAc-diphosphodolichol alpha-1,2-glucosyltransferase | H+ + Dolichyl beta-D-glucosyl phosphate + G10599 ⇌ dolichyl phosphate + G00008 | endoplasmic reticulum | 2.4.1.256 | DIE2 | -
r_4313: Alpha-1,2-mannosyltransferase ALG9 (EC 2.4.1.259) (EC 2.4.1.261) (Asparagine-linked glycosylation protein 9) (Dol-P-Man:Man(6)GlcNAc(2)-PP-Dol alpha-1,2-mannosyltransferase) (Dol-P-Man:Man(8)GlcNAc(2)-PP-Dol alpha-1,2-mannosyltransferase) | dolichyl D-mannosyl phosphate + G10595 ⇌ dolichyl phosphate + G10596 | endoplasmic reticulum | 2.4.1.259, 2.4.1.261 | ALG9 | -
r_4314: Alpha-1,2-mannosyltransferase ALG9 (EC 2.4.1.259) (EC 2.4.1.261) (Asparagine-linked glycosylation protein 9) (Dol-P-Man:Man(6)GlcNAc(2)-PP-Dol alpha-1,2-mannosyltransferase) (Dol-P-Man:Man(8)GlcNAc(2)-PP-Dol alpha-1,2-mannosyltransferase) | dolichyl D-mannosyl phosphate + G10597 ⇌ dolichyl phosphate + G00007 | endoplasmic reticulum | 2.4.1.259, 2.4.1.261 | ALG9 | -
r_4316: Dol-P-Man:Man(7)GlcNAc(2)-PP-Dol alpha-1,6-mannosyltransferase (EC 2.4.1.260) (Asparagine-linked glycosylation protein 12) (Dolichyl-P-Man:Man(7)GlcNAc(2)-PP-dolichyl-alpha-1,6-mannosyltransferase) (Extracellular mutant protein 39) (Mannosyltransferase ALG12) | dolichyl D-mannosyl phosphate + G10596 ⇌ dolichyl phosphate + G10597 | endoplasmic reticulum | 2.4.1.260 | ALG12 | -
r_4320: dolichyl beta-D-glucosyl phosphate:D-Man-alpha-(1->2)-D-Man-alpha-(1->2)-D-Man-alpha-(1->3)-[D-Man-alpha-(1->2)-D-Man-alpha-(1->3)-[D-Man-alpha-(1->2)-D-Man-alpha-(1->6)]-D-Man-alpha-(1->6)]-D-Man-beta-(1->4)-D-GlcNAc-beta-(1->4)-D-GlcNAc-diphosphodolichol alpha-1,3-glucosyltransferase | H+ + Dolichyl beta-D-glucosyl phosphate + G00007 ⇌ dolichyl phosphate + G10598 | endoplasmic reticulum | 2.4.1.267 | ALG6 | -
r_4321: dolichyl beta-D-glucosyl phosphate:D-Glc-alpha-(1->3)-D-Man-alpha-(1->2)-D-Man-alpha-(1->2)-D-Man-alpha-(1->3)-[D-Man-alpha-(1->2)-D-Man-alpha-(1->3)-[D-Man-alpha-(1->2)-D-Man-alpha-(1->6)]-D-Man-alpha-(1->6)]-D-Man-beta-(1->4)-D-GlcNAc-beta-(1->4)-D-GlcNAc-diphosphodolichol alpha-1,3-glucosyltransferase | H+ + Dolichyl beta-D-glucosyl phosphate + G10598 ⇌ dolichyl phosphate + G10599 | endoplasmic reticulum | 2.4.1.265 | ALG8 | -
r_4328: UDPglucose:dolichyl-phosphate beta-D-glucosyltransferase | dolichyl phosphate + UDP-D-glucose ⇌ 2 H+ + UDP + Dolichyl beta-D-glucosyl phosphate | endoplasmic reticulum | 2.4.1.117 | ALG5 | -
r_4241: Mannosyl-oligosaccharide glucosidase (EC 3.2.1.106) (Processing A-glucosidase I) (Glucosidase I) | H2O + G00009 ⇌ G00171 + D-glucose | endoplasmic reticulum | 3.2.1.106 | CWH41 | -
r_4165: Glucosidase 2 subunit alpha (EC 3.2.1.84) (Alpha-glucosidase II subunit alpha) (Glucosidase II subunit alpha) (Reversal of TOR2 lethality protein 2) | H2O + G00171 ⇌ D-glucose + G00010 | endoplasmic reticulum | 3.2.1.84 | ROT2 | -
r_4166: Glucosidase 2 subunit alpha (EC 3.2.1.84) (Alpha-glucosidase II subunit alpha) (Glucosidase II subunit alpha) (Reversal of TOR2 lethality protein 2) | H2O + G00010 ⇌ D-glucose + G00011 | endoplasmic reticulum | 3.2.1.84 | ROT2 | -
r_4271: Endoplasmic reticulum mannosyl-oligosaccharide 1,2-alpha-mannosidase (EC 3.2.1.113) (ER alpha-1,2-mannosidase) (Man(9)-alpha-mannosidase) | 4 H2O + G00011 ⇌ G00012 + 4 D-mannose | endoplasmic reticulum | 3.2.1.113, 3.2.1.- | MNS1 or MNL2 | -
r_4272: alpha 1,2-mannosyloligosaccharide alpha-D-mannohydrolase | H2O + G00011 ⇌ G10694 + D-mannose | endoplasmic reticulum | 3.2.1.113, 3.2.1.- | MNS1 or MNL2 | -
r_4242: Initiation-specific alpha-1,6-mannosyltransferase (EC 2.4.1.232) (Outer chain elongation protein 1) | GDP-alpha-D-mannose + G10694 ⇌ H+ + GDP + G01813 | endoplasmic reticulum | 2.4.1.232 | OCH1 | -
r_4243: Alpha-1,3/1,6-mannosyltransferase ALG2 (EC 2.4.1.132) (EC 2.4.1.257) (Asparagine-linked glycosylation protein 2) (GDP-Man:Man(1)GlcNAc(2)-PP-Dol alpha-1,3-mannosyltransferase) (GDP-Man:Man(1)GlcNAc(2)-PP-dolichol mannosyltransferase) (GDP-Man:Man(2)GlcNAc(2)-PP-Dol alpha-1,6-mannosyltransferase) | GDP-alpha-D-mannose + G00003 ⇌ H+ + GDP + G00004 | endoplasmic reticulum | 2.4.1.132, 2.4.1.257 | ALG2 | -
r_4244: GDP-D-mannose:D-Man-alpha-(1->3)-D-Man-beta-(1->4)-D-GlcNAc-beta-(1->4)-D-GlcNAc-diphosphodolichol alpha-6-mannosyltransferase | GDP-alpha-D-mannose + G00004 ⇌ H+ + GDP + G00005 | endoplasmic reticulum | 2.4.1.132, 2.4.1.257 | ALG2 | -
r_4310: GDP-mannose:glycolipid 1,2-alpha-D-mannosyltransferase | 2 GDP-alpha-D-mannose + G00005 ⇌ 2 H+ + 2 GDP + G10526 | endoplasmic reticulum | 2.4.1.131 | ALG11 | -
r_4311: GDP-mannose:glycolipid 1,2-alpha-D-mannosyltransferase | 2 GDP-alpha-D-mannose + G10526 ⇌ 2 H+ + 2 GDP + G00006 | endoplasmic reticulum | 2.4.1.131 | ALG11 | -